One subsystem of iJO1366b (sDiegoMart/coralme), a genome-scale metabolic model of Escherichia coli str. K-12 substr. MG1655: 12 reactions and 15 genes.

reaction | equation | compartment | EC | gene rule | PMID
glucose 6-phosphate dehydrogenase | D-Glucose 6-phosphate + Nicotinamide adenine dinucleotide phosphate ⇌ 6-phospho-D-glucono-1,5-lactone + Nicotinamide adenine dinucleotide phosphate - reduced + H+ | cytosol | 1.1.1.363, 1.1.1.49 | zwf | -
6-phosphogluconolactonase | H2O + 6-phospho-D-glucono-1,5-lactone → 6-Phospho-D-gluconate + H+ | cytosol | 3.1.1.31 | pgl | -
6-phosphogluconate dehydratase | 6-Phospho-D-gluconate → H2O + 2-Dehydro-3-deoxy-D-gluconate 6-phosphate | cytosol | 4.2.1.12 | edd | -
2-dehydro-3-deoxy-phosphogluconate aldolase | 2-Dehydro-3-deoxy-D-gluconate 6-phosphate → Pyruvate + Glyceraldehyde 3-phosphate | cytosol | 4.1.2.14, 4.1.2.55 | eda | -
transaldolase | Sedoheptulose 7-phosphate + Glyceraldehyde 3-phosphate ⇌ D-Erythrose 4-phosphate + D-Fructose 6-phosphate | cytosol | 2.2.1.2 | talA or talB | -
Sedoheptulose 1,7-bisphosphate D-glyceraldehyde-3-phosphate-lyase | Sedoheptulose 1,7-bisphosphate ⇌ D-Erythrose 4-phosphate + Dihydroxyacetone phosphate | cytosol | 4.1.2, 4.1.2.13 | fbaA | -
transketolase | D-Erythrose 4-phosphate + D-Xylulose 5-phosphate ⇌ Glyceraldehyde 3-phosphate + D-Fructose 6-phosphate | cytosol | 2.2.1.1 | tktA or tktB | -
transketolase | alpha-D-Ribose 5-phosphate + D-Xylulose 5-phosphate ⇌ Sedoheptulose 7-phosphate + Glyceraldehyde 3-phosphate | cytosol | 2.2.1.1 | tktA or tktB | -
phosphofructokinase (s7p) | Sedoheptulose 7-phosphate + ATP → Sedoheptulose 1,7-bisphosphate + H+ + ADP | cytosol | 2.7.1, 2.7.1.11 | pfkA | -
phosphogluconate dehydrogenase | 6-Phospho-D-gluconate + Nicotinamide adenine dinucleotide phosphate → CO2 + Nicotinamide adenine dinucleotide phosphate - reduced + D-Ribulose 5-phosphate | cytosol | 1.1.1.351, 1.1.1.44 | gnd | -
ribulose 5-phosphate 3-epimerase | D-Ribulose 5-phosphate ⇌ D-Xylulose 5-phosphate | cytosol | 5.1.3.1 | sgcE or rpe | -
ribose-5-phosphate isomerase | alpha-D-Ribose 5-phosphate ⇌ D-Ribulose 5-phosphate | cytosol | 5.3.1.6 | rpiA or rpiB | -

Subsystem: Pentose Phosphate Pathway